A KEGG organism pathway
Organism: Nostoc flagelliforme (Prokaryotes > Bacteria > Cyanobacteriota > Nostoc) (part 2 of 3)
Projected from a reference pathway through KEGG orthologs, so not all of it need apply to this organism.

Reaction sequence 17:
9. D-Glycerate <=> 3-Phospho-D-glycerate. ATP + D-Glycerate <=> ADP + 3-Phospho-D-glycerate (R01514, EC 2.7.1.31). Catalysed by D-glycerate 3-kinase: COO91_07207.
10. From the product of step 7: Glycine <=> Ammonia. Glycine + Tetrahydrofolate + NAD+ <=> 5,10-Methylenetetrahydrofolate + Ammonia + CO2 + NADH + H+ (R01221, EC 1.4.1.27). Catalysed by glycine cleavage system P protein (glycine dehydrogenase): COO91_03924; dihydrolipoyl dehydrogenase: COO91_06008; glycine cleavage system T protein (aminomethyltransferase): COO91_03921; glycine cleavage system H protein: COO91_03922.

Reaction sequence 18 (genes listed for only part of it):
1. Pyruvate <=> (S)-2-Acetolactate. (S)-2-Acetolactate + CO2 <=> 2 Pyruvate (R00226, EC 2.2.1.6). Catalysed by acetolactate synthase I/II/III large subunit: COO91_03172, COO91_07012; acetolactate synthase I/III small subunit: COO91_02511.
2. (S)-2-Acetolactate <=> 3-Hydroxy-3-methyl-2-oxobutanoic acid (R05071, EC 1.1.1.86). Catalysed by ketol-acid reductoisomerase: COO91_00136, COO91_05312.
3. 3-Hydroxy-3-methyl-2-oxobutanoic acid <=> (R)-2,3-Dihydroxy-3-methylbutanoate. (R)-2,3-Dihydroxy-3-methylbutanoate + NADP+ <=> 3-Hydroxy-3-methyl-2-oxobutanoic acid + NADPH + H+ (R04440, EC 1.1.1.86). Catalysed by ketol-acid reductoisomerase: COO91_00136, COO91_05312.
* Alternative to steps 2-3: (S)-2-Acetolactate => (R)-2,3-Dihydroxy-3-methylbutanoate. (R)-2,3-Dihydroxy-3-methylbutanoate + NADP+ <=> (S)-2-Acetolactate + NADPH + H+ (R04439, EC 1.1.1.86). Catalysed by ketol-acid reductoisomerase: COO91_00136, COO91_05312.
4. (R)-2,3-Dihydroxy-3-methylbutanoate <=> 3-Methyl-2-oxobutanoic acid. (R)-2,3-Dihydroxy-3-methylbutanoate <=> 3-Methyl-2-oxobutanoic acid + H2O (R04441, EC 4.2.1.9). Catalysed by dihydroxy-acid dehydratase: COO91_04635, COO91_05075.
5. 3-Methyl-2-oxobutanoic acid <=> L-Valine. Reaction R01214. No gene is listed for this step.
6. New starting compound: 2-Oxobutanoate <=> (S)-2-Aceto-2-hydroxybutanoate. Pyruvate + 2-Oxobutanoate <=> (S)-2-Aceto-2-hydroxybutanoate + CO2 (R08648, EC 2.2.1.6). Catalysed by acetolactate synthase I/II/III large subunit: COO91_03172, COO91_07012; acetolactate synthase I/III small subunit: COO91_02511.
7. (S)-2-Aceto-2-hydroxybutanoate <=> (R)-3-Hydroxy-3-methyl-2-oxopentanoate (R05069, EC 1.1.1.86). Catalysed by ketol-acid reductoisomerase: COO91_00136, COO91_05312.
8. (R)-3-Hydroxy-3-methyl-2-oxopentanoate <=> (R)-2,3-Dihydroxy-3-methylpentanoate. (R)-2,3-Dihydroxy-3-methylpentanoate + NADP+ <=> (R)-3-Hydroxy-3-methyl-2-oxopentanoate + NADPH + H+ (R05068, EC 1.1.1.86). Catalysed by ketol-acid reductoisomerase: COO91_00136, COO91_05312.
9. (R)-2,3-Dihydroxy-3-methylpentanoate <=> (S)-3-Methyl-2-oxopentanoic acid. (R)-2,3-Dihydroxy-3-methylpentanoate <=> (S)-3-Methyl-2-oxopentanoic acid + H2O (R05070, EC 4.2.1.9). Catalysed by dihydroxy-acid dehydratase: COO91_04635, COO91_05075.
10. (S)-3-Methyl-2-oxopentanoic acid <=> L-Isoleucine. Reaction R02199. No gene is listed for this step.

Reaction sequence 19 (genes listed for only part of it):
1. GTP <=> 2,5-Diamino-6-(5-phospho-D-ribosylamino)pyrimidin-4(3H)-one. GTP + 4 H2O <=> Formate + 2,5-Diamino-6-(5-phospho-D-ribosylamino)pyrimidin-4(3H)-one + 2 Orthophosphate (R00425, EC 3.5.4.25). Catalysed by 3,4-dihydroxy 2-butanone 4-phosphate synthase / GTP cyclohydrolase II: COO91_04889.
2. 2,5-Diamino-6-(5-phospho-D-ribosylamino)pyrimidin-4(3H)-one <=> 5-Amino-6-(5'-phosphoribosylamino)uracil. 2,5-Diamino-6-(5-phospho-D-ribosylamino)pyrimidin-4(3H)-one + H2O <=> 5-Amino-6-(5'-phosphoribosylamino)uracil + Ammonia (R03459, EC 3.5.4.26). Catalysed by diaminohydroxyphosphoribosylaminopyrimidine deaminase / 5-amino-6-(5-phosphoribosylamino)uracil reductase: COO91_05351.
3. 5-Amino-6-(5'-phosphoribosylamino)uracil <=> 5-Amino-6-(5'-phospho-D-ribitylamino)uracil. 5-Amino-6-(5'-phospho-D-ribitylamino)uracil + NADP+ <=> 5-Amino-6-(5'-phosphoribosylamino)uracil + NADPH + H+ (R03458, EC 1.1.1.193). Catalysed by diaminohydroxyphosphoribosylaminopyrimidine deaminase / 5-amino-6-(5-phosphoribosylamino)uracil reductase: COO91_05351.
4. 5-Amino-6-(5'-phospho-D-ribitylamino)uracil <=> 5-Amino-6-(1-D-ribitylamino)uracil. Reaction R07280. No gene is listed for this step.
5. New starting compound: D-Ribulose 5-phosphate <=> L-3,4-Dihydroxybutan-2-one 4-phosphate. D-Ribulose 5-phosphate <=> L-3,4-Dihydroxybutan-2-one 4-phosphate + Formate (R07281, EC 4.1.99.12). Catalysed by 3,4-dihydroxy 2-butanone 4-phosphate synthase / GTP cyclohydrolase II: COO91_04889.
6. 5-Amino-6-(1-D-ribitylamino)uracil + L-3,4-Dihydroxybutan-2-one 4-phosphate <=> 6,7-Dimethyl-8-(D-ribityl)lumazine. 5-Amino-6-(1-D-ribitylamino)uracil + L-3,4-Dihydroxybutan-2-one 4-phosphate <=> 6,7-Dimethyl-8-(D-ribityl)lumazine + 2 H2O + Orthophosphate (R04457, EC 2.5.1.78). Catalysed by 6,7-dimethyl-8-ribityllumazine synthase: COO91_06979.
7. 6,7-Dimethyl-8-(D-ribityl)lumazine <=> Riboflavin. 2 6,7-Dimethyl-8-(D-ribityl)lumazine <=> Riboflavin + 5-Amino-6-(1-D-ribitylamino)uracil (R00066, EC 2.5.1.9). Catalysed by riboflavin synthase: COO91_06664.
8. Riboflavin <=> FMN. ATP + Riboflavin <=> ADP + FMN (R00549, EC 2.7.1.26). Catalysed by riboflavin kinase / FMN adenylyltransferase: COO91_02244.
9. FMN <=> FAD. ATP + FMN <=> Diphosphate + FAD (R00161, EC 2.7.7.2). Catalysed by riboflavin kinase / FMN adenylyltransferase: COO91_02244.

Reaction sequence 20 (genes listed for only part of it):
1. Phosphoenolpyruvate + D-Erythrose 4-phosphate <=> 2-Dehydro-3-deoxy-D-arabino-heptonate 7-phosphate. Phosphoenolpyruvate + D-Erythrose 4-phosphate + H2O <=> 2-Dehydro-3-deoxy-D-arabino-heptonate 7-phosphate + Orthophosphate (R01826, EC 2.5.1.54). Catalysed by 3-deoxy-7-phosphoheptulonate synthase: COO91_06201; 3-deoxy-7-phosphoheptulonate synthase: COO91_00791, COO91_05389, COO91_06163.
2. 2-Dehydro-3-deoxy-D-arabino-heptonate 7-phosphate <=> 3-Dehydroquinate. 2-Dehydro-3-deoxy-D-arabino-heptonate 7-phosphate <=> 3-Dehydroquinate + Orthophosphate (R03083, EC 4.2.3.4). Catalysed by 3-dehydroquinate synthase: COO91_00782, COO91_03690.
3. 3-Dehydroquinate <=> 3-Dehydroshikimate. 3-Dehydroquinate <=> 3-Dehydroshikimate + H2O (R03084, EC 4.2.1.10). Catalysed by 3-dehydroquinate dehydratase II: COO91_03092.
4. 3-Dehydroshikimate <=> Shikimate. Reaction R02413. No gene is listed for this step.
5. Shikimate <=> Shikimate 3-phosphate. ATP + Shikimate <=> ADP + Shikimate 3-phosphate (R02412, EC 2.7.1.71). Catalysed by shikimate kinase: COO91_07404.
6. Shikimate 3-phosphate <=> 5-O-(1-Carboxyvinyl)-3-phosphoshikimate. Phosphoenolpyruvate + Shikimate 3-phosphate <=> Orthophosphate + 5-O-(1-Carboxyvinyl)-3-phosphoshikimate (R03460, EC 2.5.1.19). Catalysed by 3-phosphoshikimate 1-carboxyvinyltransferase: COO91_08682.
7. 5-O-(1-Carboxyvinyl)-3-phosphoshikimate <=> Chorismate. 5-O-(1-Carboxyvinyl)-3-phosphoshikimate <=> Chorismate + Orthophosphate (R01714, EC 4.2.3.5). Catalysed by chorismate synthase: COO91_03303.

Reaction sequence 21 (genes listed for only part of it):
1. Acetyl-CoA + Oxaloacetate <=> Citrate. Citrate + CoA <=> Acetyl-CoA + H2O + Oxaloacetate (R00351, EC 2.3.3.5). Catalysed by 2-methylcitrate synthase: COO91_02982.
2. Citrate <=> cis-Aconitate. Citrate <=> cis-Aconitate + H2O (R01325, EC 4.2.1.3). Catalysed by aconitate hydratase 2 / 2-methylisocitrate dehydratase: COO91_06234.
3. cis-Aconitate <=> Isocitrate. Isocitrate <=> cis-Aconitate + H2O (R01900, EC 4.2.1.3). Catalysed by aconitate hydratase 2 / 2-methylisocitrate dehydratase: COO91_06234.
4. Isocitrate <=> Glyoxylate. Reaction R00479. No gene is listed for this step.
5. Acetyl-CoA + Glyoxylate => (S)-Malate. Reaction R00472 or R00473 then R10612. No gene is listed for this step.
6. (S)-Malate <=> Oxaloacetate. (S)-Malate + NAD+ <=> Oxaloacetate + NADH + H+ (R00342, EC 1.1.1.37). Catalysed by malate dehydrogenase: COO91_04456.

Reaction sequence 22 (genes listed for only part of it):
1. L-Valine <=> 3-Methyl-2-oxobutanoic acid. Reaction R01214. No gene is listed for this step.
2. 3-Methyl-2-oxobutanoic acid <=> 2-Dehydropantoate. 5,10-Methylenetetrahydrofolate + 3-Methyl-2-oxobutanoic acid + H2O <=> Tetrahydrofolate + 2-Dehydropantoate (R01226, EC 2.1.2.11). Catalysed by 3-methyl-2-oxobutanoate hydroxymethyltransferase: COO91_05990.
3. 2-Dehydropantoate <=> (R)-Pantoate. (R)-Pantoate + NADP+ <=> 2-Dehydropantoate + NADPH + H+ (R02472, EC 1.1.1.169). Catalysed by 2-dehydropantoate 2-reductase: COO91_01674, COO91_04087.
4. New starting compound: L-Aspartate <=> beta-Alanine. L-Aspartate <=> beta-Alanine + CO2 (R00489, EC 4.1.1.11). Catalysed by aspartate 1-decarboxylase: COO91_06325.
5. (R)-Pantoate + beta-Alanine <=> Pantothenate. ATP + (R)-Pantoate + beta-Alanine <=> AMP + Diphosphate + Pantothenate (R02473, EC 6.3.2.1). Catalysed by pantoate ligase / CMP/dCMP kinase: COO91_00329.

Reaction sequence 23:
1. Chorismate <=> Prephenate (R01715, EC 5.4.99.5). Catalysed by chorismate mutase: COO91_04756; chorismate mutase / prephenate dehydrogenase: COO91_00780.
2. Prephenate <=> Phenylpyruvate. Prephenate <=> Phenylpyruvate + H2O + CO2 (R01373, EC 4.2.1.51). Catalysed by prephenate dehydratase: COO91_04520.
3. Phenylpyruvate <=> L-Phenylalanine. L-Phenylalanine + 2-Oxoglutarate <=> Phenylpyruvate + L-Glutamate (R00694, EC 2.6.1.1, 2.6.1.9). Catalysed by aspartate aminotransferase: COO91_07007; histidinol-phosphate aminotransferase: COO91_02291, COO91_08701.

Further reactions:
* trans,trans-Farnesyl diphosphate <=> Presqualene diphosphate. 2 trans,trans-Farnesyl diphosphate <=> Diphosphate + Presqualene diphosphate (R00702, EC 2.5.1.21). Catalysed by farnesyl-diphosphate farnesyltransferase: COO91_04180.
* Presqualene diphosphate <=> Squalene. Presqualene diphosphate + NADPH + H+ <=> Diphosphate + Squalene + NADP+ (R02872, EC 2.5.1.21). Catalysed by farnesyl-diphosphate farnesyltransferase: COO91_04180.
* Acetyl-CoA <=> Acetoacetyl-CoA. 2 Acetyl-CoA <=> CoA + Acetoacetyl-CoA (R00238, EC 2.3.1.9). Catalysed by acetyl-CoA C-acetyltransferase: COO91_02130.
* trans-Anhydromevalonate 5-phosphate <=> Isopentenyl phosphate. trans-Anhydromevalonate 5-phosphate <=> Isopentenyl phosphate + CO2 (R12895, EC 4.1.1.126). Catalysed by flavin prenyltransferase: COO91_07408.
* Chorismate <=> 4-Hydroxybenzoate. 4-Hydroxybenzoate + Pyruvate <=> Chorismate (R01302, EC 4.1.3.40). Catalysed by chorismate lyase: COO91_02885.
* 4-Hydroxybenzoate + all-trans-Polyprenyl diphosphate <=> 4-Hydroxy-3-polyprenylbenzoate. all-trans-Polyprenyl diphosphate + 4-Hydroxybenzoate <=> 4-Hydroxy-3-polyprenylbenzoate + Diphosphate (R05000, EC 2.5.1.39). Catalysed by 4-hydroxybenzoate polyprenyltransferase: COO91_08937.
* 4-Hydroxy-3-polyprenylbenzoate <=> 2-Polyprenylphenol. 2-Polyprenylphenol + CO2 <=> 4-Hydroxy-3-polyprenylbenzoate (R04985, EC 4.1.1.98). Catalysed by 4-hydroxy-3-polyprenylbenzoate decarboxylase: COO91_05434; flavin prenyltransferase: COO91_07408.
* 2-Polyprenyl-6-methoxyphenol <=> 2-Methoxy-6-all-trans-polyprenyl-1,4-benzoquinol. 2-Polyprenyl-6-methoxyphenol + Oxygen <=> 2-Methoxy-6-all-trans-polyprenyl-1,4-benzoquinol + H2O (R12658, EC 1.14.13.-). Catalysed by 2-octaprenyl-6-methoxyphenol hydroxylase: COO91_09041.
* D-Fructose 6-phosphate <=> D-Mannose 6-phosphate. D-Mannose 6-phosphate <=> D-Fructose 6-phosphate (R00772, EC 5.3.1.8). Catalysed by mannose-6-phosphate isomerase: COO91_04530, COO91_06450.
* D-Mannose 6-phosphate <=> D-Mannose 1-phosphate (R01818, EC 5.4.2.8). Catalysed by mannose-1-phosphate guanylyltransferase / phosphomannomutase: COO91_06760.
* D-Mannose 1-phosphate <=> GDP-mannose. GTP + D-Mannose 1-phosphate <=> Diphosphate + GDP-mannose (R00885, EC 2.7.7.13). Catalysed by mannose-1-phosphate guanylyltransferase: COO91_07228; mannose-1-phosphate guanylyltransferase: COO91_01564; mannose-1-phosphate guanylyltransferase / phosphomannomutase: COO91_06760.
* Isopenicillin N <=> Penicillin N (R04147, EC 5.1.1.17). Catalysed by isopenicillin-N epimerase: COO91_06390.
* Uroporphyrinogen III <=> Precorrin 2. 2 S-Adenosyl-L-methionine + Uroporphyrinogen III <=> 2 S-Adenosyl-L-homocysteine + Precorrin 2 (R03194, EC 2.1.1.107). Catalysed by uroporphyrin-III C-methyltransferase: COO91_06213; uroporphyrinogen III methyltransferase / synthase: COO91_06225.
* Anthraniloyl-CoA <=> 2-Methylquinolin-4-ol. Anthraniloyl-CoA + 2 Malonyl-CoA <=> 2-Methylquinolin-4-ol + 3 CO2 + 3 CoA (R12049, EC 2.3.1.-). Catalysed by acyl carrier protein: COO91_06700.
* Indoleglycerol phosphate <=> Indole. Indoleglycerol phosphate <=> Indole + D-Glyceraldehyde 3-phosphate (R02340, EC 4.2.1.20). Catalysed by tryptophan synthase alpha chain: COO91_00786, COO91_05142; tryptophan synthase beta chain: COO91_00788, COO91_06013.
* L-Methionine <=> S-Adenosyl-L-methionine. Orthophosphate + Diphosphate + S-Adenosyl-L-methionine <=> ATP + L-Methionine + H2O (R00177, EC 2.5.1.6). Catalysed by S-adenosylmethionine synthetase: COO91_04662.
* L-4-Hydroxyphenylglycine + L-Arginine + L-Serine <=> Nocardicin G. 5 ATP + 3 L-4-Hydroxyphenylglycine + L-Arginine + L-Serine + H2O <=> 5 AMP + 5 Diphosphate + Nocardicin G + L-4-Hydroxyphenylglycyl-L-arginine (R10880). Catalysed by MbtH protein: COO91_09465.
* L-Tryptophan <=> Tryptamine. L-Tryptophan <=> Tryptamine + CO2 (R00685, EC 4.1.1.105, 4.1.1.28). Catalysed by aromatic-L-amino-acid/L-tryptophan decarboxylase: COO91_08641.
* beta-Carotene <=> Echinenone. beta-Carotene + 2 Reduced acceptor + 2 Oxygen <=> Echinenone + 2 Acceptor + 3 H2O (R05345, EC 1.14.99.63). Catalysed by beta-carotene/zeaxanthin 4-ketolase: COO91_05771.
* Echinenone <=> Canthaxanthin. Echinenone + 2 Reduced acceptor + 2 Oxygen <=> Canthaxanthin + 2 Acceptor + 3 H2O (R07563, EC 1.14.99.63). Catalysed by beta-carotene/zeaxanthin 4-ketolase: COO91_05771.
* L-Arogenate <=> L-Tyrosine. L-Arogenate + NADP+ <=> L-Tyrosine + CO2 + NADPH + H+ (R00733, EC 1.3.1.78). Catalysed by arogenate dehydrogenase (NADP+): COO91_07496.
* L-Arogenate <=> L-Phenylalanine. L-Arogenate <=> L-Phenylalanine + H2O + CO2 (R00691, EC 4.2.1.51). Catalysed by prephenate dehydratase: COO91_04520.
* 2-Methyl-6-solanyl-1,4-benzoquinol <=> Plastoquinol-9. S-Adenosyl-L-methionine + 2-Methyl-6-solanyl-1,4-benzoquinol <=> S-Adenosyl-L-homocysteine + Plastoquinol-9 (R10709, EC 2.1.1.295). Catalysed by MPBQ/MSBQ methyltransferase: COO91_01274, COO91_04730.
* L-Histidine => Hercynine. L-Histidine + 3 S-Adenosyl-L-methionine + H+ <=> Hercynine + 3 S-Adenosyl-L-homocysteine (R01169, EC 2.1.1.44). Catalysed by L-histidine Nalpha-methyltransferase: COO91_06060.
* trans,trans-Farnesyl diphosphate <=> di-trans,poly-cis-Undecaprenyl diphosphate. trans,trans-Farnesyl diphosphate + 8 Isopentenyl diphosphate <=> di-trans,poly-cis-Undecaprenyl diphosphate + 8 Diphosphate (R06447, EC 2.5.1.31). Catalysed by undecaprenyl diphosphate synthase: COO91_02927.
* Acyl-carrier protein + Malonyl-CoA <=> Malonyl-[acyl-carrier protein]. Malonyl-CoA + Acyl-carrier protein <=> CoA + Malonyl-[acyl-carrier protein] (R01626, EC 2.3.1.39). Catalysed by [acyl-carrier-protein] S-malonyltransferase: COO91_04942.
* Acetyl-CoA <=> Malonyl-CoA. ATP + Acetyl-CoA + HCO3- <=> ADP + Orthophosphate + Malonyl-CoA (R00742, EC 6.4.1.2). Catalysed by acetyl-CoA carboxylase, biotin carboxylase subunit: COO91_02883; acetyl-CoA carboxylase carboxyl transferase subunit alpha: COO91_03202; acetyl-CoA carboxylase carboxyl transferase subunit beta: COO91_04707; acetyl-CoA carboxylase biotin carboxyl carrier protein: COO91_05464.
* Acetaldehyde <=> Acetate. Acetaldehyde + NAD+ + H2O <=> Acetate + NADH + H+ (R00710, EC 1.2.1.3). Catalysed by aldehyde dehydrogenase (NAD+): COO91_02351, COO91_02963.
* Acetate <=> Acetyl-CoA. ATP + Acetate + CoA <=> AMP + Diphosphate + Acetyl-CoA (R00235, EC 6.2.1.1). Catalysed by acetyl-CoA synthetase: COO91_07241.
* Malonyl-CoA <=> Dodecanoyl-[acyl-carrier protein]. Malonyl-CoA + Acetyl-CoA <=> Dodecanoyl-[acyl-carrier protein] (R11671). Catalysed by 3-oxoacyl-[acyl-carrier protein] reductase: COO91_02196, COO91_08656, COO91_08716, COO91_10528; enoyl-[acyl-carrier protein] reductase I: COO91_02425; [acyl-carrier-protein] S-malonyltransferase: COO91_04942.
* L-Aspartate <=> Oxaloacetate. L-Aspartate + 2-Oxoglutarate <=> Oxaloacetate + L-Glutamate (R00355, EC 2.6.1.1). Catalysed by aspartate aminotransferase: COO91_07007.
* Phosphoenolpyruvate + Glycerone <=> Pyruvate + Glycerone phosphate (R01012, EC 2.7.1.121). Catalysed by phosphoenolpyruvate---glycerone phosphotransferase subunit DhaK: COO91_03036.
* Pyruvate <=> Phosphoenolpyruvate. ATP + Pyruvate + H2O <=> AMP + Phosphoenolpyruvate + Orthophosphate (R00199, EC 2.7.9.2). Catalysed by pyruvate, water dikinase: COO91_00695, COO91_05361, COO91_07472.
* Pyruvate <=> Phosphoenolpyruvate. ATP + Pyruvate <=> ADP + Phosphoenolpyruvate (R00200, EC 2.7.1.40). Catalysed by pyruvate kinase: COO91_00218, COO91_04750.
* Pyruvate <=> Acetyl-CoA. Pyruvate + CoA + NAD+ <=> Acetyl-CoA + CO2 + NADH + H+ (R00209, EC 1.2.1.104). Catalysed by pyruvate dehydrogenase E1 component subunit alpha: COO91_03040; pyruvate dehydrogenase E1 component subunit beta: COO91_04566; dihydrolipoyl dehydrogenase: COO91_06008; pyruvate dehydrogenase E2 component (dihydrolipoyllysine-residue acetyltransferase): COO91_02841.
* Pyruvate <=> Acetyl-CoA. 2 Reduced ferredoxin + Acetyl-CoA + CO2 + 2 H+ <=> 2 Oxidized ferredoxin + Pyruvate + CoA (R01196, EC 1.2.7.1). Catalysed by pyruvate-ferredoxin/flavodoxin oxidoreductase: COO91_07557.
* 4-Coumarate <=> 4-Hydroxystyrene. 4-Coumarate <=> 4-Hydroxystyrene + CO2 (R02952, EC 4.1.1.102). Catalysed by flavin prenyltransferase: COO91_07408.
* 3,4-Dihydroxy-L-phenylalanine <=> Dopamine. 3,4-Dihydroxy-L-phenylalanine <=> Dopamine + CO2 (R02080, EC 4.1.1.28). Catalysed by aromatic-L-amino-acid/L-tryptophan decarboxylase: COO91_08641.
* (S)-4-Hydroxymandelate <=> 4-Hydroxyphenylglyoxylate. (S)-4-Hydroxymandelate + Oxygen <=> 4-Hydroxyphenylglyoxylate + Hydrogen peroxide (R06633, EC 1.1.3.46). Catalysed by 4-hydroxymandelate oxidase: COO91_03705.
* L-Tyrosine <=> 3,4-Dihydroxy-L-phenylalanine. L-Tyrosine + Oxygen <=> 3,4-Dihydroxy-L-phenylalanine + H2O (R00731, EC 1.14.18.1). Catalysed by tyrosinase: COO91_00787, COO91_08722.
* L-Tyrosine <=> 3-(4-Hydroxyphenyl)pyruvate. L-Tyrosine + 2-Oxoglutarate <=> 3-(4-Hydroxyphenyl)pyruvate + L-Glutamate (R00734, EC 2.6.1.1, 2.6.1.9). Catalysed by aspartate aminotransferase: COO91_07007; histidinol-phosphate aminotransferase: COO91_02291, COO91_08701.
* L-Tyrosine <=> Tyramine. L-Tyrosine <=> Tyramine + CO2 (R00736, EC 4.1.1.28). Catalysed by aromatic-L-amino-acid/L-tryptophan decarboxylase: COO91_08641.
* Tyramine <=> Dopamine. Tyramine + Oxygen + NADH + H+ <=> Dopamine + NAD+ + H2O (R02383, EC 1.14.18.1). Catalysed by tyrosinase: COO91_00787, COO91_08722.
* Geranylgeranyl diphosphate <=> Phytyl diphosphate. Geranylgeranyl diphosphate + 3 H+ + 3 NADPH <=> Phytyl diphosphate + 3 NADP+ (R02063, EC 1.3.1.83). Catalysed by geranylgeranyl diphosphate/geranylgeranyl-bacteriochlorophyllide a reductase: COO91_03837.
* Geranylgeranyl diphosphate <=> all-trans-Nonaprenyl diphosphate. Geranylgeranyl diphosphate + 5 Isopentenyl diphosphate <=> all-trans-Nonaprenyl diphosphate + 5 Diphosphate (R09251, EC 2.5.1.85). Catalysed by all-trans-nonaprenyl-diphosphate synthase: COO91_05413.
* Dimethylallyl diphosphate <=> tRNA containing 6-isopentenyladenosine. Dimethylallyl diphosphate + tRNA adenine <=> Diphosphate + tRNA containing 6-isopentenyladenosine (R01122, EC 2.5.1.75). Catalysed by tRNA dimethylallyltransferase: COO91_02582.
* Dimethylallyl diphosphate <=> 1-Hydroxy-2-methyl-2-butenyl 4-diphosphate. Dimethylallyl diphosphate + 2 Oxidized ferredoxin + H2O <=> 1-Hydroxy-2-methyl-2-butenyl 4-diphosphate + 2 Reduced ferredoxin + 2 H+ (R08210, EC 1.17.7.4). Catalysed by 4-hydroxy-3-methylbut-2-en-1-yl diphosphate reductase: COO91_01273, COO91_07177.
* Menaquinone <=> Menaquinol. Menaquinone + H+ + NADH <=> Menaquinol + NAD+ (R02964, EC 1.6.5.2). Catalysed by NAD(P)H dehydrogenase (quinone): COO91_09406, COO91_09488.
* Phylloquinol <=> Phylloquinone. Phylloquinone + NADH + H+ <=> Phylloquinol + NAD+ (R03816, EC 1.6.5.2). Catalysed by NAD(P)H dehydrogenase (quinone): COO91_09406, COO91_09488.
* L-Valine <=> 3-Methyl-2-oxobutanoic acid. L-Valine + Pyruvate <=> 3-Methyl-2-oxobutanoic acid + L-Alanine (R01215, EC 2.6.1.66). Catalysed by valine--pyruvate aminotransferase: COO91_05196.
* L-Valine <=> 3-Methyl-2-oxobutanoic acid. L-Valine + H2O + NAD+ <=> 3-Methyl-2-oxobutanoic acid + Ammonia + NADH + H+ (R01434, EC 1.4.1.9). Catalysed by leucine dehydrogenase: COO91_00774.
* L-Isoleucine <=> (S)-3-Methyl-2-oxopentanoic acid. L-Isoleucine + NAD+ + H2O <=> (S)-3-Methyl-2-oxopentanoic acid + Ammonia + NADH + H+ (R02196, EC 1.4.1.9). Catalysed by leucine dehydrogenase: COO91_00774.
* 2-Oxoglutarate <=> (R)-2-Hydroxybutane-1,2,4-tricarboxylate. Acetyl-CoA + H2O + 2-Oxoglutarate <=> (R)-2-Hydroxybutane-1,2,4-tricarboxylate + CoA (R00271, EC 2.3.3.14). Catalysed by homocitrate synthase: COO91_05563.
* 2-Oxoglutarate <=> Succinyl-CoA. 2-Oxoglutarate + CoA + NAD+ <=> Succinyl-CoA + CO2 + NADH + H+ (R08549, EC 1.2.1.105). Catalysed by dihydrolipoyl dehydrogenase: COO91_06008.
* L-Glutamate <=> L-Glutamyl 5-phosphate. ATP + L-Glutamate <=> ADP + L-Glutamyl 5-phosphate (R00239, EC 2.7.2.11). Catalysed by glutamate 5-kinase: COO91_05624.
* L-Glutamate <=> N-Acetyl-L-glutamate. Acetyl-CoA + L-Glutamate <=> CoA + N-Acetyl-L-glutamate (R00259, EC 2.3.1.1). Catalysed by amino-acid N-acetyltransferase: COO91_02491; glutamate N-acetyltransferase / amino-acid N-acetyltransferase: COO91_00764, COO91_06174.
* N-Acetyl-L-glutamate <=> N-Acetyl-L-glutamate 5-phosphate. ATP + N-Acetyl-L-glutamate <=> ADP + N-Acetyl-L-glutamate 5-phosphate (R02649, EC 2.7.2.8). Catalysed by acetylglutamate kinase: COO91_07218.
* L-Glutamate + L-Aspartate 4-semialdehyde <=> 2-Oxoglutarate + L-2,4-Diaminobutanoate (R06977, EC 2.6.1.76). Catalysed by diaminobutyrate-2-oxoglutarate transaminase: COO91_07666.
* Uroporphyrinogen I <=> Coproporphyrinogen I. Uroporphyrinogen I <=> Coproporphyrinogen I + 4 CO2 (R04972, EC 4.1.1.37). Catalysed by uroporphyrinogen decarboxylase: COO91_06340, COO91_11139.
* Protoporphyrin <=> Magnesium protoporphyrin. ATP + Protoporphyrin + Magnesium cation + H2O <=> ADP + Orthophosphate + Magnesium protoporphyrin + 2 H+ (R03877, EC 6.6.1.1). Catalysed by magnesium chelatase subunit H: COO91_04100, COO91_06769; magnesium chelatase subunit D: COO91_03514; magnesium chelatase subunit I: COO91_07328.
* Magnesium protoporphyrin <=> Magnesium protoporphyrin monomethyl ester. S-Adenosyl-L-methionine + Magnesium protoporphyrin <=> S-Adenosyl-L-homocysteine + Magnesium protoporphyrin monomethyl ester (R04237, EC 2.1.1.11). Catalysed by magnesium-protoporphyrin O-methyltransferase: COO91_05967.
* Magnesium protoporphyrin monomethyl ester <=> 13(1)-Hydroxy-magnesium-protoporphyrin IX 13-monomethyl ester. Magnesium protoporphyrin monomethyl ester + NADPH + H+ + Oxygen <=> 13(1)-Hydroxy-magnesium-protoporphyrin IX 13-monomethyl ester + NADP+ + H2O (R06265, EC 1.14.13.81). Catalysed by magnesium-protoporphyrin IX monomethyl ester (oxidative) cyclase: COO91_01779, COO91_03121.
* 13(1)-Hydroxy-magnesium-protoporphyrin IX 13-monomethyl ester <=> 13(1)-Oxo-magnesium-protoporphyrin IX 13-monomethyl ester. 13(1)-Hydroxy-magnesium-protoporphyrin IX 13-monomethyl ester + NADPH + H+ + Oxygen <=> 13(1)-Oxo-magnesium-protoporphyrin IX 13-monomethyl ester + NADP+ + 2 H2O (R06266, EC 1.14.13.81). Catalysed by magnesium-protoporphyrin IX monomethyl ester (oxidative) cyclase: COO91_01779, COO91_03121.
* 13(1)-Oxo-magnesium-protoporphyrin IX 13-monomethyl ester <=> Divinylprotochlorophyllide. 13(1)-Oxo-magnesium-protoporphyrin IX 13-monomethyl ester + NADPH + H+ + Oxygen <=> Divinylprotochlorophyllide + NADP+ + 2 H2O (R06267, EC 1.14.13.81). Catalysed by magnesium-protoporphyrin IX monomethyl ester (oxidative) cyclase: COO91_01779, COO91_03121.
* Biliverdin <=> (3Z)-Phycocyanobilin. Biliverdin + 4 Reduced ferredoxin <=> (3Z)-Phycocyanobilin + 4 Oxidized ferredoxin (R05817, EC 1.3.7.5). Catalysed by phycocyanobilin:ferredoxin oxidoreductase: COO91_03603, COO91_07958, COO91_07959.
* Biliverdin <=> 15,16-Dihydrobiliverdin. Biliverdin + Reduced ferredoxin <=> 15,16-Dihydrobiliverdin + Oxidized ferredoxin (R05818, EC 1.3.7.2). Catalysed by 15,16-dihydrobiliverdin:ferredoxin oxidoreductase: COO91_10293.
* 15,16-Dihydrobiliverdin <=> (3Z)-Phycoerythrobilin. 15,16-Dihydrobiliverdin + Reduced ferredoxin <=> (3Z)-Phycoerythrobilin + Oxidized ferredoxin (R05819, EC 1.3.7.3). Catalysed by phycoerythrobilin:ferredoxin oxidoreductase: COO91_10292.
* Heme <=> Heme O. Heme + H2O + trans,trans-Farnesyl diphosphate <=> Heme O + Diphosphate (R07411, EC 2.5.1.141). Catalysed by heme o synthase: COO91_03030.
* Heme O <=> Heme A. Heme O + H2O + 2 Acceptor <=> Heme A + 2 Reduced acceptor (R07412, EC 1.17.99.9). Catalysed by heme a synthase: COO91_03029.
* Heme <=> Biliverdin. Heme + 6 Reduced ferredoxin + 3 Oxygen + 6 H+ <=> Biliverdin + Fe2+ + CO + 6 Oxidized ferredoxin + 3 H2O (R11579, EC 1.14.15.20). Catalysed by heme oxygenase (biliverdin-producing, ferredoxin): COO91_03120, COO91_05107.
* Heme <=> Biliverdin-IX-delta. Heme + 3 Reduced acceptor + 3 Oxygen <=> Biliverdin-IX-delta + CO + Fe2+ + 3 Acceptor + 3 H2O (R11816, EC 1.14.99.58). Catalysed by heme oxygenase (biliverdin-IX-beta and delta-forming): COO91_02097.
* 3-Phospho-D-glycerate <=> 3-Phospho-D-glyceroyl phosphate. ATP + 3-Phospho-D-glycerate <=> ADP + 3-Phospho-D-glyceroyl phosphate (R01512, EC 2.7.2.3). Catalysed by phosphoglycerate kinase: COO91_07090.
* 3-Phospho-D-glycerate <=> 3-Phosphonooxypyruvate. 3-Phospho-D-glycerate + NAD+ <=> 3-Phosphonooxypyruvate + NADH + H+ (R01513, EC 1.1.1.95). Catalysed by D-3-phosphoglycerate dehydrogenase / 2-oxoglutarate reductase: COO91_00624.
* L-Serine <=> Pyruvate. L-Serine <=> Pyruvate + Ammonia (R00220, EC 4.3.1.19). Catalysed by threonine dehydratase: COO91_02072.
* L-Homocysteine <=> L-Methionine. 5-Methyltetrahydrofolate + L-Homocysteine <=> Tetrahydrofolate + L-Methionine (R00946, EC 2.1.1.13). Catalysed by 5-methyltetrahydrofolate--homocysteine methyltransferase: COO91_04899.
* 2-(2'-Methylthio)ethylmalic acid <=> 3-(2'-Methylthio)ethylmalic acid (R08620, EC 4.2.1.170). Catalysed by 3-isopropylmalate/(R)-2-methylmalate dehydratase large subunit: COO91_02954.
* 2-Phospho-D-glycerate <=> Phosphoenolpyruvate. 2-Phospho-D-glycerate <=> Phosphoenolpyruvate + H2O (R00658, EC 4.2.1.11). Catalysed by enolase 1/2/3: COO91_04887.
* 2-Phospho-D-glycerate <=> 3-Phospho-D-glycerate (R01518, EC 5.4.2.12). Catalysed by 2,3-bisphosphoglycerate-independent phosphoglycerate mutase: COO91_06628.
* Ammonia <=> L-Glutamine. L-Glutamine + H2O <=> L-Glutamate + Ammonia (R00256, EC 3.5.1.2, 6.3.5.5). Catalysed by glutaminase: COO91_00332, COO91_04606; carbamoyl-phosphate synthase large subunit: COO91_02736; carbamoyl-phosphate synthase small subunit: COO91_07142; phosphoribosylformylglycinamidine synthase subunit PurQ / glutaminase: COO91_00473.
* L-Proline <=> (S)-1-Pyrroline-5-carboxylate. L-Proline + NAD+ <=> (S)-1-Pyrroline-5-carboxylate + NADH + H+ (R01248, EC 1.5.1.2). Catalysed by pyrroline-5-carboxylate reductase: COO91_03216.
* L-Proline <=> (S)-1-Pyrroline-5-carboxylate. L-Proline + NADP+ <=> (S)-1-Pyrroline-5-carboxylate + NADPH + H+ (R01251, EC 1.5.1.2). Catalysed by pyrroline-5-carboxylate reductase: COO91_03216.
* L-Proline <=> (S)-1-Pyrroline-5-carboxylate. L-Proline + Quinone <=> (S)-1-Pyrroline-5-carboxylate + Hydroquinone (R01253, EC 1.5.5.2). Catalysed by RHH-type transcriptional regulator, proline utilization regulon repressor / proline dehydrogenase / delta 1-pyrroline-5-carboxylate dehydrogenase: COO91_01507.
* ATP + Glycerol <=> ADP + sn-Glycerol 3-phosphate (R00847, EC 2.7.1.30). Catalysed by glycerol kinase: COO91_06055.

This pathway is Biosynthesis of secondary metabolites - Nostoc flagelliforme.
KEGG pathway nfl01110
